A KEGG organism pathway
Organism: Sulfurospirillum diekertiae ACSTCE (Prokaryotes > Bacteria > Campylobacterota > Sulfurospirillum)
Derived from the reference map by orthology, which does not show that the pathway is active here.
Only part of this genome's gene assignments is listed here.

[Reactions]
  L-Aspartate => 4-Phospho-L-aspartate. ATP + L-Aspartate <=> ADP + 4-Phospho-L-aspartate (R00480, EC 2.7.2.4). Catalysed by aspartate kinase: FA592_01205.
  Sulfate => Adenylyl sulfate. ATP + Sulfate <=> Diphosphate + Adenylyl sulfate (R00529, EC 2.7.7.4). Catalysed by sulfate adenylyltransferase subunit 1: FA592_06595; sulfate adenylyltransferase subunit 2: FA592_06590; sulfate adenylyltransferase: FA592_03405.

[Other genes on the map]
  FA592_08930: aspartate-semialdehyde dehydrogenase [K00133; EC 1.2.1.11]

This pathway is Monobactam biosynthesis - Sulfurospirillum diekertiae ACSTCE.
KEGG pathway sult00261
Class: Metabolism > Biosynthesis of other secondary metabolites
